AGORA2 Mycobacterium abscessus 3A 0810 R: genome-scale metabolic model of Mycobacterium abscessus 3A 0810 R (version 2.01)
AGORA2 reconstructs the metabolism of human-associated microbes: drafts from KBase/ModelSEED refined with the DEMETER pipeline (Heinken et al. 2023, PMID 36658342).

The model has 1335 reactions, 1180 metabolites and 1094 genes. Metabolites by compartment: cytoplasm 1052, extracellular 128.
Reactions are grouped by the subsystem they have in other AGORA2 strains.

Subsystems (reactions, genes):
- Fatty acid synthesis: 149, 92
- Glycerophospholipid metabolism: 144, 28
- Exchange/demand reaction: 143, 109
- Transport, extracellular: 135, 97
- Cell wall biosynthesis: 56, 22
- Nucleotide interconversion: 51, 35
- Valine, leucine, and isoleucine metabolism: 42, 78
- Vitamin B12 metabolism: 32, 25
- Folate metabolism: 24, 19
- Citric acid cycle: 23, 28
- Phenylalanine metabolism: 23, 28
- Arginine and proline metabolism: 23, 30
- Glycolysis/gluconeogenesis: 23, 39
- Respiration: 22, 44
- Ubiquinone and other terpenoid-quinone biosynthesis: 19, 12
- Glycine, serine, alanine, and threonine metabolism: 18, 28
- Peptide metabolism: 18, 6
- Pentose phosphate pathway: 18, 16
- Methionine and cysteine metabolism: 17, 22
- NAD metabolism: 16, 17
- Terpenoid backbone biosynthesis: 15, 9
- Purine catabolism: 13, 14
- Histidine metabolism: 13, 22
- Glyoxylate and dicarboxylate metabolism: 13, 16
- Purine synthesis: 12, 18
- Thiamine metabolism: 12, 20
- Vitamin B2 metabolism: 12, 9
- Lysine metabolism: 11, 12
- Pyruvate metabolism: 11, 24
- CoA synthesis: 11, 11
- Glutamate metabolism: 10, 17
- Tryptophan metabolism: 10, 26
- Aminosugar metabolism: 10, 11
- Heme synthesis: 10, 9
- Propanoate metabolism: 9, 48
- Fatty acid oxidation: 9, 30
- Alanine and aspartate metabolism: 9, 14
- Sulfur metabolism: 9, 23
- Pyrimidine synthesis: 9, 13
- Butanoate metabolism: 8, 35
- Vitamin B6 metabolism: 8, 13
- Tyrosine metabolism: 7, 14
- Biotin metabolism: 7, 5
- Nitrogen metabolism: 7, 5
- Pyrimidine catabolism: 7, 6
- Urea cycle: 6, 9
- Fructose and mannose metabolism: 6, 6
- Glutathione metabolism: 5, 9
- Beta-alanine metabolism: 5, 12
- Drug metabolism: 5, 3
- Galactose metabolism: 5, 8
- Unassigned: 5, 3
- Nucleotide salvage pathway: 4, 4
- Tetrahydrobiopterin metabolism: 4, 3
- Starch and sucrose metabolism: 4, 5
- Inositol phosphate metabolism: 4, 2
- Cholesterol metabolism: 3, 2
- Naphthalene degradation: 3, 3
- ROS detoxification: 3, 9
- Polycyclic aromatic hydrocarbon degradation: 2, 3
- Aminobenzoate degradation: 2, 3
- Pentose and glucuronate interconversions: 2, 3
- Oxidative phosphorylation: 2, 8
- Others: 2, 3
- Nucleotide sugar metabolism: 2, 2
- tRNA Charging: 2, 2
- Ascorbate and aldarate metabolism: 2, 1
- Benzoate degradation: 2, 3
- Carbon fixation pathways in prokaryotes: 1, 21
- Miscellaneous: 1, 7
- Selenoamino acid metabolism: 1, 2
- Biosynthesis of siderophore group nonribosomal peptides: 1, 1
- Squalene and cholesterol synthesis: 1, 1
- Lipopolysaccharide biosynthesis: 1, 1
- Reactions with no subsystem: 1, 0